One subsystem of AGORA2 Enterococcus faecalis SF24413, a genome-scale metabolic model of Enterococcus faecalis SF24413, version 2.01: 30 reactions and 36 genes.

1. 6-phospho-beta-glucosidase, EC 3.2.1.86
   Water + Salicin 6-phosphate → 2-(Hydroxymethyl)phenol + D-Glucose 6-phosphate  (cytosol)
   Genes: UCC_RS09435 or UCC_RS04120 or UCC_RS04115 or UCC_RS17245 or UCC_RS13975 or UCC_RS04210 or UCC_RS08600 or UCC_RS10015
   MetaNetX MNXR68225

2. alpha-D-Glucose 6-phosphate ketol-isomerase, EC 5.3.1.9
   D-Glucose 6-phosphate ⇌ beta-D-glucose 6-phosphate  (cytosol)
   Genes: UCC_RS09460
   MetaNetX MNXR69084

3. beta-D-Glucose 6-phosphate ketol-isomerase, EC 5.3.1.9
   beta-D-glucose 6-phosphate ⇌ D-Fructose 6-phosphate  (cytosol)
   Genes: UCC_RS09460
   MetaNetX MNXR82946

4. Phosphofructokinase, EC 2.7.1.11
   ATP + D-Fructose 6-phosphate → ADP + D-Fructose 1,6-bisphosphate + proton  (cytosol)
   Genes: 1158619.3.1080_22.peg
   MetaNetX MNXR102507

5. Fructose-Bisphosphate Aldolase, EC 4.1.2.13
   D-Fructose 1,6-bisphosphate ⇌ Dihydroxyacetone phosphate + Glyceraldehyde 3-phosphate  (cytosol)
   Genes: 1158619.3.1197_5.peg
   Rhea 14732; KEGG R01068; MetaNetX MNXR99459

6. Triose-Phosphate Isomerase, EC 5.3.1.1
   Dihydroxyacetone phosphate ⇌ Glyceraldehyde 3-phosphate  (cytosol)
   Genes: 1158619.3.1895_45.peg
   KEGG R01015; MetaNetX MNXR104918

7. Glyceraldehyde-3-Phosphate Dehydrogenase, EC 1.2.1.12, 1.2.1.59
   Glyceraldehyde 3-phosphate + Nicotinamide adenine dinucleotide + hydrogenphosphate ⇌ 3-Phospho-D-glyceroyl phosphate + proton + Nicotinamide adenine dinucleotide - reduced  (cytosol)
   Rhea 10303; KEGG R01061; MetaNetX MNXR100040

8. Phosphoglycerate Kinase, EC 2.7.2.3
   3-Phospho-D-glycerate + ATP ⇌ 3-Phospho-D-glyceroyl phosphate + ADP  (cytosol)
   Genes: 1158619.3.1896_30.peg
   Rhea 14804; KEGG R01512; MetaNetX MNXR102538

9. Fructose-Bisphosphatase, EC 3.1.3.11
   D-Fructose 1,6-bisphosphate + Water → D-Fructose 6-phosphate + hydrogenphosphate  (cytosol)
   Genes: 1158619.3.1463_9.peg
   MetaNetX MNXR99465

10. Glucose-6-Phosphate Isomerase, EC 5.3.1.9
   D-Glucose 6-phosphate ⇌ D-Fructose 6-phosphate  (cytosol)
   Genes: 1158619.3.1449_27.peg
   MetaNetX MNXR102535

11. phosphoglucomutase, EC 5.4.2.2
   beta D-Glucose 1-phosphate ⇌ beta-D-glucose 6-phosphate  (cytosol)
   Genes: UCC_RS17195 or UCC_RS07065
   MetaNetX MNXR6562

12. Phosphoglucomutase, EC 5.4.2.2, 5.4.2.5, 5.4.2.8
   D-Glucose 1-phosphate ⇌ D-Glucose 6-phosphate  (cytosol)
   KEGG R08639; MetaNetX MNXR102548

13. Salicin 6 phosphate glucohydrolase, EC 3.2.1.86
   Water + Salicin 6-phosphate → 2-(Hydroxymethyl)phenol + beta-D-glucose 6-phosphate  (cytosol)
   Genes: UCC_RS10015 or UCC_RS08600 or UCC_RS04210 or UCC_RS17245 or UCC_RS13975 or UCC_RS04115 or UCC_RS04120 or UCC_RS09435
   MetaNetX MNXR54928

14. Arbutin 6-phosphate glucohydrolase, EC 3.2.1.86
   Arbutin 6-phosphate + Water → D-Glucose 6-phosphate + Hydroquinone  (cytosol)
   Genes: UCC_RS10015 or UCC_RS08600 or UCC_RS04210 or UCC_RS17245 or UCC_RS13975 or UCC_RS04115 or UCC_RS04120 or UCC_RS09435
   MetaNetX MNXR80352

15. Arbutin 6-phosphate glucohydrolase, EC 3.2.1.86
   Arbutin 6-phosphate + Water → beta-D-glucose 6-phosphate + Hydroquinone  (cytosol)
   Genes: UCC_RS09435 or UCC_RS04120 or UCC_RS04115 or UCC_RS17245 or UCC_RS13975 or UCC_RS04210 or UCC_RS08600 or UCC_RS10015
   MetaNetX MNXR79708

16. Acetyl Coenzyme A Synthetase, EC 6.2.1.1
   Acetate + ATP + Coenzyme A → Acetyl-CoA + AMP + Diphosphate  (cytosol)
   Rhea 23179; KEGG R00235; MetaNetX MNXR95413

17. pyruvate dehydrogenase (dihydrolipoamide) reversible, EC 2.3.1.12
   S-Acetyldihydrolipoamide + Coenzyme A ⇌ Acetyl-CoA + dihydrolipoamide  (cytosol)
   Genes: UCC_RS09155
   MetaNetX MNXR55828

18. pyruvate dehydrogenase (dihydrolipoamide dehydrogenase), EC 1.8.1.4
   dihydrolipoamide + Nicotinamide adenine dinucleotide → proton + lipoamide + Nicotinamide adenine dinucleotide - reduced  (cytosol)
   Genes: UCC_RS10270 or UCC_RS09160
   MetaNetX MNXR55548

19. alcohol dehydrogenase (ethanol), EC 1.1.1.1, 1.1.1.71
   Ethanol + Nicotinamide adenine dinucleotide ⇌ Acetaldehyde + proton + Nicotinamide adenine dinucleotide - reduced  (cytosol)
   Genes: UCC_RS11045 or UCC_RS10150 or UCC_RS06785
   Rhea 25293; KEGG R00754; MetaNetX MNXR95725

20. 6-phospho-beta-glucosidase, EC 3.2.1.86
   6-Phospho-beta-D-glucosyl-(1,4)-D-glucose + Water → D-Glucose 6-phosphate + D-glucose  (cytosol)
   Genes: UCC_RS10015 or UCC_RS08600 or UCC_RS04210 or UCC_RS17245 or UCC_RS13975 or UCC_RS04115 or UCC_RS04120 or UCC_RS09435
   MetaNetX MNXR93692

21. aldose 1-epimerase (glucose), reversible, EC 5.1.3.3
   beta D-glucose ⇌ D-glucose  (cytosol)
   Genes: UCC_RS07720 or UCC_RS07060
   MetaNetX MNXR93728

22. Hexokinase (D-Glucose:ATP), EC 2.7.1.1, 2.7.1.2
   ATP + D-glucose → ADP + D-Glucose 6-phosphate + proton  (cytosol)
   Genes: UCC_RS15400
   Rhea 17828; KEGG R00299; MetaNetX MNXR100612

23. Enolase, EC 4.2.1.11
   D-Glycerate 2-phosphate ⇌ Water + Phosphoenolpyruvate  (cytosol)
   Genes: 1158619.3.1894_3.peg
   Rhea 10167; KEGG R00658; MetaNetX MNXR97932

24. Pyruvate Kinase, EC 2.7.1.40
   ADP + proton + Phosphoenolpyruvate → ATP + Pyruvate  (cytosol)
   Genes: 1158619.3.1081_36.peg
   Rhea 18160; KEGG R00200; MetaNetX MNXR103371

25. L-Lactate Dehydrogenase, EC 1.1.1.27
   L-lactate + Nicotinamide adenine dinucleotide ⇌ proton + Nicotinamide adenine dinucleotide - reduced + Pyruvate  (cytosol)
   Genes: UCC_RS05495 or UCC_RS19185
   Rhea 23447; KEGG R00703; MetaNetX MNXR101040

26. Pyruvate,phosphate dikinase., EC 2.7.9.1
   ATP + hydrogenphosphate + Pyruvate → AMP + proton + Phosphoenolpyruvate + Diphosphate  (cytosol)
   Genes: UCC_RS07415
   MetaNetX MNXR4389

27. fructose-1-phosphate kinase, EC 2.7.1.56
   ATP + D-Fructose 1-phosphate → ADP + D-Fructose 1,6-bisphosphate + proton  (cytosol)
   Genes: (UCC_RS05780 or UCC_RS10955) and (UCC_RS05780 or UCC_RS05900)
   MetaNetX MNXR2301

28. ATPD-glucose 6-phosphotransferase, EC 2.7.1.1
   ATP + beta D-glucose → ADP + beta-D-glucose 6-phosphate + proton  (cytosol)
   Genes: UCC_RS15400
   MetaNetX MNXR5673

29. Phosphofructokinase, EC 2.7.1.11
   ATP + D-Tagatose 6-phosphate → ADP + proton + D-Tagatose 1,6-biphosphate  (cytosol)
   Genes: ((UCC_RS10955 or UCC_RS05780) and (UCC_RS05780 or UCC_RS05900)) or UCC_RS07520
   MetaNetX MNXR4173

30. Phosphoglycerate Mutase, EC 5.4.2.1, 5.4.2.11, 5.4.2.12
   D-Glycerate 2-phosphate ⇌ 3-Phospho-D-glycerate  (cytosol)
   Genes: 1158619.3.247_33.peg
   Rhea 15904; KEGG R01518; MetaNetX MNXR102547

Genes: UCC_RS09435, UCC_RS04120, UCC_RS04115, UCC_RS17245, UCC_RS13975, UCC_RS04210, UCC_RS08600, UCC_RS10015, UCC_RS11045, UCC_RS10150, UCC_RS06785, 1158619.3.1894_3.peg, 1158619.3.1197_5.peg, 1158619.3.1463_9.peg, UCC_RS05780, UCC_RS10955, UCC_RS05900, UCC_RS09460, UCC_RS07720, UCC_RS07060, UCC_RS15400, UCC_RS05495, UCC_RS19185, UCC_RS09155, UCC_RS10270, UCC_RS09160, 1158619.3.1080_22.peg, UCC_RS07520, 1158619.3.1449_27.peg, 1158619.3.1896_30.peg, 1158619.3.247_33.peg, UCC_RS17195, UCC_RS07065, UCC_RS07415, 1158619.3.1081_36.peg, 1158619.3.1895_45.peg

Subsystem: Glycolysis/gluconeogenesis